One subsystem of Lactobacillus rhamnosus strain Lrh25 (Tjmoutinho/Lactobacillus), a genome-scale metabolic model of Lacticaseibacillus rhamnosus: 3 reactions and 2 genes.
The model file names no subsystems; reactions are grouped by the subsystem or pathway that their identifiers have in BiGG, VMH, KEGG or MetaCyc, so a group may be only a fragment of its pathway.

reaction | equation | compartment | EC | gene rule | PMID
(S)-malate hydro-lyase (fumarate-forming) | L-Malate ⇌ H2O + Fumarate | cytosol | 4.2.1.2 | 47715_._160_._peg_._3105 | -
3-Carboxy-1-hydroxypropyl-ThPP:lipoamde | Lipoamide + 3-Carboxy-1-hydroxypropyl-ThPP ⇌ TPP + S-Succinyldihydrolipoamide | cytosol | 1.2.4.2 | 47715_._160_._peg_._1116 | -
2-Oxoglutarate:Thiamin diphosphate 2-oxidoreductase(decarboxylating | 2-Oxoglutarate + TPP + H+ → CO2 + 3-Carboxy-1-hydroxypropyl-ThPP | cytosol | 1.2.4.2 | 47715_._160_._peg_._1116 | -

Subsystem: Citrate cycle (TCA cycle)